One subsystem of agita_genomic (mishakula-group/Dechloromonas_agitata_GSM), a genome-scale metabolic model of an organism or community that the file does not name: 49 reactions and 5 genes.

reaction | equation | compartment | EC | gene rule | PMID
2,5-dioxopentanoate:NADP+ 5-oxidoreductase | H2O-c0 + NADP-c0 + 2,5-Dioxopentanoate ⇌ 2 H+-c0 + 2-Oxoglutarate-c0 + NADPH-c0 | cytosol | 1.2.1.26 | NZ_KI912532_1_1338042_1336603 or NZ_KI912532_1_1972421_1970919 | -
ethanol:NAD+ oxidoreductase | NAD-c0 + Ethanol-c0 ⇌ H+-c0 + NADH-c0 + Acetaldehyde-c0 | cytosol | 1.1.1.1 | NZ_KI912532_1_1578478_1579611 | -
Acetaldehyde:NAD+ oxidoreductase | H2O-c0 + NAD-c0 + Acetaldehyde-c0 → 2 H+-c0 + NADH-c0 + Acetate-c0 | cytosol | 1.2.1.5 | NZ_KI912532_1_1338042_1336603 or NZ_KI912532_1_1972421_1970919 | -
3-aminopropanal:NAD+ oxidoreductase | 2 H+-c0 + NADH-c0 + beta-Alanine-c0 ⇌ H2O-c0 + NAD-c0 + 3-Aminopropanal-c0 | cytosol | 1.2.1.5 | NZ_KI912532_1_1338042_1336603 or NZ_KI912532_1_1972421_1970919 | -
D-Glyceraldehyde:NAD+ oxidoreductase | H2O-c0 + NAD-c0 + D-Glyceraldehyde-c0 → 2 H+-c0 + NADH-c0 + Glycerate-c0 | cytosol | 1.2.1.3, 1.1.1.70 | NZ_KI912532_1_1338042_1336603 or NZ_KI912532_1_1972421_1970919 | -
retinol:NAD+ oxidoreductase | NAD-c0 + Retinol-c0 ⇌ H+-c0 + NADH-c0 + Retinal-c0 | cytosol | 1.1.1.1 | NZ_KI912532_1_1578478_1579611 | -
Propane-1,3-diol:NAD+ 1-oxidoreductase | H+-c0 + NADH-c0 + Propanal-c0 ⇌ NAD-c0 + Optal-c0 | cytosol | 1.1.1.202 | NZ_KI912532_1_1578478_1579611 | -
Glycerol:NAD+ oxidoreductase | NAD-c0 + Glycerol-c0 → H+-c0 + NADH-c0 + D-Glyceraldehyde-c0 | cytosol | 1.1.1.21, 1.1.1.139 | NZ_KI912532_1_1578478_1579611 or NZ_KI912532_1_2258826_2259962 | - Closed in the default model.
Phenylethylalcohol:NAD+ oxidoreductase | NAD-c0 + 2-phenylethanol-c0 ⇌ H+-c0 + NADH-c0 + alpha-Tolualdehyde-c0 | cytosol | 1.1.1.1 | NZ_KI912532_1_1578478_1579611 | -
2-Propyn-1-al:NAD+ oxidoreductase | H2O-c0 + NAD-c0 + 2-Propyn-1-al ⇌ 2 H+-c0 + NADH-c0 + Propynoate | cytosol | 1.2.1.3, 1.1.1.70 | NZ_KI912532_1_1338042_1336603 or NZ_KI912532_1_1972421_1970919 | -
4-Trimethylammoniobutanal:NAD+ 1-oxidoreductase | H2O-c0 + NAD-c0 + 4-Trimethylammoniobutanal ⇌ 2 H+-c0 + NADH-c0 + gamma-butyrobetaine-c0 | cytosol | 1.2.1.47 | NZ_KI912532_1_1338042_1336603 or NZ_KI912532_1_1972421_1970919 | -
3,4-Dihydroxyphenylacetaldehyde:NAD+ oxidoreductase | H2O-c0 + NAD-c0 + Protocatechuatealdehyde-c0 ⇌ 2 H+-c0 + NADH-c0 + Homoprotocatechuate-c0 | cytosol | 1.2.1.29 | NZ_KI912532_1_1338042_1336603 or NZ_KI912532_1_1972421_1970919 | -
(S)-Methylmalonate semialdehyde:NAD+ oxidoreductase | H2O-c0 + NAD-c0 + 3-Oxo-2-methylpropanoate-c0 ⇌ 2 H+-c0 + NADH-c0 + Methylmalonate-c0 | cytosol | 1.2.1.3, 1.1.1.70 | NZ_KI912532_1_1338042_1336603 or NZ_KI912532_1_1972421_1970919 | -
Imidazole acetaldehyde:NAD+ oxidoreductase | H2O-c0 + NAD-c0 + Imidazole acetaldehyde-c0 ⇌ 2 H+-c0 + NADH-c0 + 4-Imidazoleacetate-c0 | cytosol | 1.2.1.3, 1.1.1.70 | NZ_KI912532_1_1338042_1336603 or NZ_KI912532_1_1972421_1970919 | -
4-Hydroxyphenylethanol:NAD+ oxidoreductase | NAD-c0 + Tyrosol ⇌ H+-c0 + NADH-c0 + 4-Hydroxyphenylacetaldehyde-c0 | cytosol | 1.1.1.1 | NZ_KI912532_1_1578478_1579611 | -
3alpha,7alpha-Dihydroxy-5beta-cholestan-26-al:NAD+ oxidoreductase | H2O-c0 + NAD-c0 + 3alpha,7alpha-Dihydroxy-5beta-cholestan-26-al ⇌ 2 H+-c0 + NADH-c0 + 3alpha,7alpha-Dihydroxy-5beta-cholestanate | cytosol | 1.2.1.3, 1.1.1.70 | NZ_KI912532_1_1338042_1336603 or NZ_KI912532_1_1972421_1970919 | -
rxn03282 | NAD-c0 + 5beta-Cholestane-3alpha,7alpha,26-triol ⇌ H+-c0 + NADH-c0 + 3alpha,7alpha-Dihydroxy-5beta-cholestan-26-al | cytosol | 1.1.1.1 | NZ_KI912532_1_1578478_1579611 | -
3,4-dihydroxyphenylethyleneglycol:NAD+ oxidoreductase | NAD-c0 + 3,4-Dihydroxyphenylethyleneglycol-c0 ⇌ H+-c0 + NADH-c0 + 3,4-Dihydroxymandelaldehyde-c0 | cytosol | 1.1.1.1 | NZ_KI912532_1_1578478_1579611 | -
3,4-Dihydroxymandelaldehyde:NAD+ oxidoreductase | H2O-c0 + NAD-c0 + 3,4-Dihydroxymandelaldehyde-c0 ⇌ 2 H+-c0 + NADH-c0 + Dihydroxymandelic acid | cytosol | 1.2.1.5 | NZ_KI912532_1_1338042_1336603 or NZ_KI912532_1_1972421_1970919 | -
3-Methoxy-4-hydroxyphenylglycolaldehyde:NAD+ oxidoreductase | H2O-c0 + NAD-c0 + 3-Methoxy-4-hydroxyphenylglycolaldehyde ⇌ 2 H+-c0 + NADH-c0 + Vanillylmandelic acid | cytosol | 1.2.1.5 | NZ_KI912532_1_1338042_1336603 or NZ_KI912532_1_1972421_1970919 | -
5-Hydroxyindoleacetaldehyde:NAD+ oxidoreductase | H2O-c0 + NAD-c0 + 5-Hydroxyindoleacetaldehyde-c0 ⇌ 2 H+-c0 + NADH-c0 + 5-Hydroxyindoleacetate | cytosol | 1.2.1.3, 1.1.1.70 | NZ_KI912532_1_1338042_1336603 or NZ_KI912532_1_1972421_1970919 | -
N4-Acetylaminobutanal:NAD+ oxidoreductase | H2O-c0 + NAD-c0 + N4-Acetylaminobutanal-c0 ⇌ 2 H+-c0 + NADH-c0 + 4-Acetamidobutanoate-c0 | cytosol | 1.2.1.3, 1.1.1.70 | NZ_KI912532_1_1338042_1336603 or NZ_KI912532_1_1972421_1970919 | -
Chloroacetaldehyde:NAD+ oxidoreductase | H2O-c0 + NAD-c0 + 2-Chloroethanal ⇌ 2 H+-c0 + NADH-c0 + Chloroacetic acid | cytosol | 1.2.1.3, 1.1.1.70 | NZ_KI912532_1_1338042_1336603 or NZ_KI912532_1_1972421_1970919 | -
3-Methylbutanol:NAD(P) oxidoreductase | NAD-c0 + Isoamyl alcohol-c0 ⇌ H+-c0 + NADH-c0 + 3-Methylbutanal-c0 | cytosol | 1.1.1.1 | NZ_KI912532_1_1578478_1579611 | -
Aldehyde:NAD+ oxidoreductase | H2O-c0 + NAD-c0 + Perillaldehyde ⇌ 2 H+-c0 + NADH-c0 + Perillic acid | cytosol | 1.2.1.3, 1.1.1.70 | NZ_KI912532_1_1338042_1336603 or NZ_KI912532_1_1972421_1970919 | -
1-hydroxymethylnaphthalene:NAD+ oxidoreductase | NAD-c0 + 1-Naphthalenemethanol ⇌ H+-c0 + NADH-c0 + 1-Naphthaldehyde | cytosol | 1.1.1.1 | NZ_KI912532_1_1578478_1579611 | -
(2-naphthyl)methanol:NAD+ oxidoreductase | NAD-c0 + (2-Naphthyl)methanol ⇌ H+-c0 + NADH-c0 + 2-Naphthaldehyde | cytosol | 1.1.1.1 | NZ_KI912532_1_1578478_1579611 | -
1-octanal dehydrogenase (NAD+) | H2O-c0 + NAD-c0 + octanal-c0 ⇌ 2 H+-c0 + NADH-c0 + octanoate-c0 | cytosol | 1.2.1.3, 1.1.1.70 | NZ_KI912532_1_1338042_1336603 or NZ_KI912532_1_1972421_1970919 | -
alcophosphamide:NAD+ oxidoreductase | H+-c0 + NADH-c0 + Aldophosphamide ⇌ NAD-c0 + Alcophosphamide | cytosol | 1.1.1.1 | NZ_KI912532_1_1578478_1579611 | -
4-aminobutanal:NAD+ 1-oxidoreductase | H2O-c0 + NAD-c0 + 4-Aminobutanal-c0 → 2 H+-c0 + NADH-c0 + GABA-c0 | cytosol | 1.2.1.3, 1.1.1.70 | NZ_KI912532_1_1338042_1336603 or NZ_KI912532_1_1972421_1970919 | -
2-phenyl-1,3-propanediol monocarbamate:NAD+ oxidoreductase | NAD-c0 + 2-Phenyl-1,3-propanediol monocarbamate ⇌ H+-c0 + NADH-c0 + 3-Carbamoyl-2-phenylpropionaldehyde | cytosol | 1.1.1.1 | NZ_KI912532_1_1578478_1579611 | -
4-hydroxy-5-phenyltetrahydro-1,3-oxazin-2-one:NAD+ oxidoreductase | NAD-c0 + 4-Hydroxy-5-phenyltetrahydro-1,3-oxazin-2-one ⇌ H+-c0 + NADH-c0 + 5-Phenyl-1,3-oxazinane-2,4-dione | cytosol | 1.1.1.1 | NZ_KI912532_1_1578478_1579611 | -
trans-3-Chloro-2-propene-1-ol:NAD+ oxidoreductase | NAD-c0 + trans-3-Chloro-2-propene-1-ol ⇌ H+-c0 + NADH-c0 + 3-Chloroallyl aldehyde | cytosol | 1.1.1.1 | NZ_KI912532_1_1578478_1579611 | -
cis-3-Chloro-2-propene-1-ol:NAD+ oxidoreductase | NAD-c0 + cis-3-Chloro-2-propene-1-ol ⇌ H+-c0 + NADH-c0 + cis-3-Chloroallyl aldehyde | cytosol | 1.1.1.1 | NZ_KI912532_1_1578478_1579611 | -
fatty aldehyde dehydrogenase | H2O-c0 + NAD-c0 + octanal-c0 ⇌ 2 H+-c0 + NADH-c0 + octanoate-c0 | cytosol | 1.2.1.3, 1.1.1.70 | NZ_KI912532_1_1338042_1336603 or NZ_KI912532_1_1972421_1970919 | -
3-Butyn-1-al:NAD+ oxidoreductase | H2O-c0 + NAD-c0 + 3-Butyn-1-al ⇌ 2 H+-c0 + NADH-c0 + 3-Butynoate | cytosol | 1.2.1.3, 1.1.1.70 | NZ_KI912532_1_1338042_1336603 or NZ_KI912532_1_1972421_1970919 | -
Indole-3-acetaldehyde:NAD+ oxidoreductase | H2O-c0 + NAD-c0 + Indoleacetaldehyde-c0 → 2 H+-c0 + NADH-c0 + Indoleacetate-c0 | cytosol | 1.2.1.3, 1.1.1.70 | NZ_KI912532_1_1338042_1336603 or NZ_KI912532_1_1972421_1970919 | - Closed in the default model.
4-Aminobutyraldehyde:NAD+ oxidoreductase | H2O-c0 + NADP-c0 + 4-Aminobutanal-c0 → 2 H+-c0 + NADPH-c0 + GABA-c0 | cytosol | 1.2.1.3, 1.1.1.70 | NZ_KI912532_1_1338042_1336603 or NZ_KI912532_1_1972421_1970919 | -
Tryptamine:oxygen oxidoreductase(deaminating) | H2O-c0 + O2-c0 + Tryptamine-c0 → H2O2-c0 + NH3-c0 + Indoleacetaldehyde-c0 | cytosol | 1.4.3.4, 1.4.3.9 | NZ_KI912532_1_389072_387834 | -
Tyramine:oxygen oxidoreductase(deaminating)(flavin-containing) | H2O-c0 + O2-c0 + Tyramine-c0 → H2O2-c0 + NH3-c0 + 4-Hydroxyphenylacetaldehyde-c0 | cytosol | 1.4.3.4, 1.4.3.9 | NZ_KI912532_1_389072_387834 | -
aminoacetone:oxygen oxidoreductase(deaminating) | H2O-c0 + O2-c0 + Aminoacetone-c0 → H2O2-c0 + NH3-c0 + 2-Oxopropanal-c0 | cytosol | 1.4.3.4, 1.4.3.9 | NZ_KI912532_1_389072_387834 | -
4-[(1R)-2-Amino-1-hydroxyethyl]-1,2-benzenediol:oxygen oxidoreductase(deaminating)(flavin-containing) | H2O-c0 + O2-c0 + Arterenol-c0 → H2O2-c0 + NH3-c0 + 3,4-Dihydroxymandelaldehyde-c0 | cytosol | 1.4.3.4, 1.4.3.9 | NZ_KI912532_1_389072_387834 | -
Phenethylamine:oxygen oxidoreductase (deaminating) | H2O-c0 + O2-c0 + Phenethylamine-c0 → H2O2-c0 + NH3-c0 + alpha-Tolualdehyde-c0 | cytosol | 1.4.3.4, 1.4.3.9 | NZ_KI912532_1_389072_387834 | -
5-Hydroxytryptamine:oxygen oxidoreductase(deaminating)(flavin-containing) | H2O-c0 + O2-c0 + Serotonin-c0 → H2O2-c0 + NH3-c0 + 5-Hydroxyindoleacetaldehyde-c0 | cytosol | 1.4.3.4, 1.4.3.9 | NZ_KI912532_1_389072_387834 | -
N-Acetylputrescine:oxygen oxidoreductase(deaminating)(flavin-containing) | H2O-c0 + O2-c0 + N-Acetylputrescine-c0 → H2O2-c0 + NH3-c0 + N4-Acetylaminobutanal-c0 | cytosol | 1.4.3.4, 1.4.3.9 | NZ_KI912532_1_389072_387834 | -
4-(2-Aminoethyl)-1,2-benzenediol:oxygen oxidoreductase(deaminating)(flavin-containing) | H2O-c0 + O2-c0 + Dopamine-c0 → H2O2-c0 + NH3-c0 + Protocatechuatealdehyde-c0 | cytosol | 1.4.3.4, 1.4.3.9 | NZ_KI912532_1_389072_387834 | -
N-Methylhistamine:oxygen oxidoreductase (deaminating) (copper-containing) | H2O-c0 + O2-c0 + 3-Methylhistamine-c0 → H2O2-c0 + NH3-c0 + Methylimidazoleacetaldehyde | cytosol | 1.4.3.4, 1.4.3.9 | NZ_KI912532_1_389072_387834 | -
3-Methoxytyramine:oxygen oxidoreductase (deaminating) (copper-containing) | H2O-c0 + O2-c0 + 3-Methoxytyramine-c0 → H2O2-c0 + NH3-c0 + 3-Methoxy-4-hydroxyphenylacetaldehyde-c0 | cytosol | 1.4.3.4, 1.4.3.9 | NZ_KI912532_1_389072_387834 | -
L-Normetanephrine:oxygen oxidoreductase (deaminating) (copper-containing) | H2O-c0 + O2-c0 + L-Normetanephrine-c0 → H2O2-c0 + NH3-c0 + 3-Methoxy-4-hydroxyphenylglycolaldehyde | cytosol | 1.4.3.4, 1.4.3.9 | NZ_KI912532_1_389072_387834 | -

Subsystem: noradrenaline and adrenaline degradation